One subsystem of SRR9205633.asm1 (Gibbons-Lab/2021_microbiome_course_data), a genome-scale metabolic model of an organism or community that the file does not name: 5 reactions and 5 genes.
The model file names no subsystems; reactions are grouped by the subsystem or pathway that their identifiers have in BiGG, VMH, KEGG or MetaCyc, so a group may be only a fragment of its pathway.

1. Aldehyde dehydrogenase  formaldehyde  NAD, EC 1.2.1.46
   Formaldehyde + H2O + NAD+ -> Formate + 2 H+ + NADH  (cytosol)
   Genes: k141_43_162

2. CYTBD2
   2 H+ [cytosol] + Menaquinol 8 [cytosol] + 0.5 O2 [cytosol] -> H2O [cytosol] + 2 H+ [extracellular space] + Menaquinone 8 [cytosol]
   Genes: k141_15_438

3. Nitronate Monooxygenase
   Ethanolamine + Reduced FMN + O2 -> Acetaldehyde + FMN C17H19N4O9P + Nitrite + 6 H+  (cytosol)
   Genes: k141_43_36

4. CMCBTFL
   Carboxymycobactin T (R=8 carbon, final carbon is carboxyl group) [cytosol] + Iron (Fe3+) [extracellular space] -> Iron(III) chelated carboxymycobactin T (R=8 carbon, final carbon is carboxyl group) [cytosol]
   Genes: k141_15_176 and k141_15_177

5. CMCBTFU
   Iron(III) chelated carboxymycobactin T (R=8 carbon, final carbon is carboxyl group) -> Carboxymycobactin T (R=8 carbon, final carbon is carboxyl group) + Iron (Fe3+) + H+  (cytosol)
   Genes: k141_15_176 and k141_15_177

Genes: k141_43_162, k141_15_176, k141_15_177, k141_15_438, k141_43_36

Subsystem: Redox Metabolism